blankName (saracardoso/Metabolic_Models): Glycerolipid metabolism
Organism: Homo sapiens
74 reactions and 66 genes.

1. MAR00453, EC 1.1.1.1, 1.1.1.2, 1.1.1.21, 1.1.1.72
   glyceraldehyde + H+ + NADPH ⇌ glycerol + NADP+  (cytosol)
   Genes: AKR1B1 or AKR1A1 or ADH6 or ADH1A or ADH7 or ADH1B or ADH5 or AKR1B10 or ADH4 or ADH1C
   Evidence: PMID 11716357, 6753936, 6815419, 8916913, 9693960
   KEGG R01041; MetaNetX MNXR95711

2. MAR00456, EC 1.2.1.3
   glyceraldehyde + H2O + NAD+ → glycerate + 2 H+ + NADH  (cytosol)
   Genes: ALDH3A2 or ALDH2 or ALDH1B1 or ALDH9A1 or ALDH7A1
   Evidence: PMID 12705826, 170276, 6189823, 6285247, 8155713
   KEGG R01752; MetaNetX MNXR100310 Closed in the default model.

3. MAR00458, EC 1.1.1.1, 1.1.1.2, 1.1.1.21, 1.1.1.72
   glycerol + NADP+ → glyceraldehyde + H+ + NADPH  (mitochondria)
   Genes: AKR1B1 or AKR1A1 or ADH6 or ADH1A or ADH7 or ADH1B or ADH5 or AKR1B10 or ADH4 or ADH1C
   Evidence: PMID 11716357, 6753936, 6815419, 8916913, 9693960
   KEGG R01041; MetaNetX MNXR95711

4. MAR00459, EC 1.2.1.3
   glyceraldehyde + H2O + NAD+ → glycerate + 2 H+ + NADH  (mitochondria)
   Genes: ALDH3A2 or ALDH2 or ALDH1B1 or ALDH9A1 or ALDH7A1
   Evidence: PMID 12705826, 170276, 6189823, 6285247, 8155713
   KEGG R01752; MetaNetX MNXR100310

5. MAR00486, EC 2.3.1.15
   lauroyl-CoA + sn-glycerol-3-phosphate → 1-acylglycerol-3P-laur + CoA  (cytosol)
   Genes: GPAM or GPAT3 or GPAT4 or GPAT2
   Evidence: PMID 12573444, 17170135, 17389595

6. MAR00487, EC 2.3.1.15
   sn-glycerol-3-phosphate + tridecanoyl-CoA → 1-acylglycerol-3P-tridec + CoA  (cytosol)
   Genes: GPAM or GPAT3 or GPAT4 or GPAT2
   Evidence: PMID 12573444, 17170135, 17389595

7. MAR00488, EC 2.3.1.15
   myristoyl-CoA + sn-glycerol-3-phosphate → 1-acylglycerol-3P-myrist + CoA  (cytosol)
   Genes: GPAM or GPAT3 or GPAT4 or GPAT2
   Evidence: PMID 12573444, 17170135, 17389595

8. MAR00489, EC 2.3.1.15
   (9E)-tetradecenoyl-CoA + sn-glycerol-3-phosphate → 1-acylglycerol-3P-9-tetrade + CoA  (cytosol)
   Genes: GPAM or GPAT3 or GPAT4 or GPAT2
   Evidence: PMID 12573444, 17170135, 17389595

9. MAR00490, EC 2.3.1.15
   (7Z)-tetradecenoyl-CoA + sn-glycerol-3-phosphate → 1-acylglycerol-3P-7-tetrade + CoA  (cytosol)
   Genes: GPAM or GPAT3 or GPAT4 or GPAT2
   Evidence: PMID 12573444, 17170135, 17389595

10. MAR00491, EC 2.3.1.15
   5-tetradecenoyl-CoA + sn-glycerol-3-phosphate → 1-acylglycerol-3P-5-tetrade + CoA  (cytosol)
   Genes: GPAM or GPAT3 or GPAT4 or GPAT2
   Evidence: PMID 12573444, 17170135, 17389595

11. MAR00492, EC 2.3.1.15
   pentadecanoyl-CoA + sn-glycerol-3-phosphate → 1-acylglycerol-3P-pentade + CoA  (cytosol)
   Genes: GPAM or GPAT3 or GPAT4 or GPAT2
   Evidence: PMID 12573444, 17170135, 17389595

12. MAR00493, EC 2.3.1.15
   palmitoyl-CoA + sn-glycerol-3-phosphate → 1-acylglycerol-3P-palm + CoA  (cytosol)
   Genes: GPAM or GPAT3 or GPAT4 or GPAT2
   Evidence: PMID 12573444, 17170135, 17389595

13. MAR00494, EC 2.3.1.15
   palmitoleoyl-CoA + sn-glycerol-3-phosphate → 1-acylglycerol-3P-palmn + CoA  (cytosol)
   Genes: GPAM or GPAT3 or GPAT4 or GPAT2
   Evidence: PMID 12573444, 17170135, 17389595 Closed in the default model.

14. MAR00495, EC 2.3.1.15
   7-hexadecenoyl-CoA + sn-glycerol-3-phosphate → 1-acylglycerol-3P-7-hexade + CoA  (cytosol)
   Genes: GPAM or GPAT3 or GPAT4 or GPAT2
   Evidence: PMID 12573444, 17170135, 17389595

15. MAR00496, EC 2.3.1.15
   heptadecanoyl-CoA + sn-glycerol-3-phosphate → 1-acylglycerol-3P-heptade + CoA  (cytosol)
   Genes: GPAM or GPAT3 or GPAT4 or GPAT2
   Evidence: PMID 12573444, 17170135, 17389595

16. MAR00497, EC 2.3.1.15
   (10Z)-heptadecenoyl-CoA + sn-glycerol-3-phosphate → 1-acylglycerol-3P-10-heptade + CoA  (cytosol)
   Genes: GPAM or GPAT3 or GPAT4 or GPAT2
   Evidence: PMID 12573444, 17170135, 17389595

17. MAR00498, EC 2.3.1.15
   9-heptadecenoyl-CoA + sn-glycerol-3-phosphate → 1-acylglycerol-3P-9-heptade + CoA  (cytosol)
   Genes: GPAM or GPAT3 or GPAT4 or GPAT2
   Evidence: PMID 12573444, 17170135, 17389595

18. MAR00499, EC 2.3.1.15
   sn-glycerol-3-phosphate + stearoyl-CoA → 1-acylglycerol-3P-stea + CoA  (cytosol)
   Genes: GPAM or GPAT3 or GPAT4 or GPAT2
   Evidence: PMID 12573444, 17170135, 17389595

19. MAR00500, EC 2.3.1.15
   (13Z)-octadecenoyl-CoA + sn-glycerol-3-phosphate → 1-acylglycerol-3P-13-octade + CoA  (cytosol)
   Genes: GPAM or GPAT3 or GPAT4 or GPAT2
   Evidence: PMID 12573444, 17170135, 17389595

20. MAR00501, EC 2.3.1.15
   cis-vaccenoyl-CoA + sn-glycerol-3-phosphate → 1-acylglycerol-3P-cis-vac + CoA  (cytosol)
   Genes: GPAM or GPAT3 or GPAT4 or GPAT2
   Evidence: PMID 12573444, 17170135, 17389595

21. MAR00502, EC 2.3.1.15
   oleoyl-CoA + sn-glycerol-3-phosphate → 1-acylglycerol-3P-ol + CoA  (cytosol)
   Genes: GPAM or GPAT3 or GPAT4 or GPAT2
   Evidence: PMID 12573444, 17170135, 17389595

22. MAR00503, EC 2.3.1.15
   (9E)-octadecenoyl-CoA + sn-glycerol-3-phosphate → 1-acylglycerol-3P-9-octade + CoA  (cytosol)
   Genes: GPAM or GPAT3 or GPAT4 or GPAT2
   Evidence: PMID 12573444, 17170135, 17389595

23. MAR00504, EC 2.3.1.15
   (7Z)-octadecenoyl-CoA + sn-glycerol-3-phosphate → 1-acylglycerol-3P-7-octade + CoA  (cytosol)
   Genes: GPAM or GPAT3 or GPAT4 or GPAT2
   Evidence: PMID 12573444, 17170135, 17389595

24. MAR00505, EC 2.3.1.15
   (6Z,9Z)-octadecadienoyl-CoA + sn-glycerol-3-phosphate → 1-acylglycerol-3P-6,9-octa + CoA  (cytosol)
   Genes: GPAM or GPAT3 or GPAT4 or GPAT2
   Evidence: PMID 12573444, 17170135, 17389595

25. MAR00506, EC 2.3.1.15
   nonadecanoyl-CoA + sn-glycerol-3-phosphate → 1-acylglycerol-3P-nanode + CoA  (cytosol)
   Genes: GPAM or GPAT3 or GPAT4 or GPAT2

26. MAR00507, EC 2.3.1.15
   eicosanoyl-CoA + sn-glycerol-3-phosphate → 1-acylglycerol-3P-eico + CoA  (cytosol)
   Genes: GPAM or GPAT3 or GPAT4 or GPAT2
   Evidence: PMID 12573444, 17170135, 17389595

27. MAR00508, EC 2.3.1.15
   (13Z)-eicosenoyl-CoA + sn-glycerol-3-phosphate → 1-acylglycerol-3P-13-eicose + CoA  (cytosol)
   Genes: GPAM or GPAT3 or GPAT4 or GPAT2
   Evidence: PMID 12573444, 17170135, 17389595

28. MAR00509, EC 2.3.1.15
   (11Z)-eicosenoyl-CoA + sn-glycerol-3-phosphate → 1-acylglycerol-3P-11-eico + CoA  (cytosol)
   Genes: GPAM or GPAT3 or GPAT4 or GPAT2
   Evidence: PMID 12573444, 17170135, 17389595

29. MAR00510, EC 2.3.1.15
   9-eicosenoyl-CoA + sn-glycerol-3-phosphate → 1-acylglycerol-3P-9-eicose + CoA  (cytosol)
   Genes: GPAM or GPAT3 or GPAT4 or GPAT2
   Evidence: PMID 12573444, 17170135, 17389595

30. MAR00511, EC 2.3.1.15
   (8Z,11Z)-eicosadienoyl-CoA + sn-glycerol-3-phosphate → 1-acylglycerol-3P-8,11-eico + CoA  (cytosol)
   Genes: GPAM or GPAT3 or GPAT4 or GPAT2
   Evidence: PMID 12573444, 17170135, 17389595

31. MAR00512, EC 2.3.1.15
   (5Z,8Z,11Z)-eicosatrienoyl-CoA + sn-glycerol-3-phosphate → 1-acylglycerol-3P-5,8,11-eico + CoA  (cytosol)
   Genes: GPAM or GPAT3 or GPAT4 or GPAT2
   Evidence: PMID 12573444, 17170135, 17389595

32. MAR00513, EC 2.3.1.15
   heneicosanoyl-CoA + sn-glycerol-3-phosphate → 1-acylglycerol-3P-heneico + CoA  (cytosol)
   Genes: GPAM or GPAT3 or GPAT4 or GPAT2

33. MAR00514, EC 2.3.1.15
   docosanoyl-CoA + sn-glycerol-3-phosphate → 1-acylglycerol-3P-docosa + CoA  (cytosol)
   Genes: GPAM or GPAT3 or GPAT4 or GPAT2
   Evidence: PMID 12573444, 17170135, 17389595

34. MAR00515, EC 2.3.1.15
   (13Z)-docosenoyl-CoA + sn-glycerol-3-phosphate → 1-acylglycerol-3P-13-docose + CoA  (cytosol)
   Genes: GPAM or GPAT3 or GPAT4 or GPAT2
   Evidence: PMID 12573444, 17170135, 17389595

35. MAR00516, EC 2.3.1.15
   (11Z)-docosenoyl-CoA + sn-glycerol-3-phosphate → 1-acylglycerol-3P-11-docose + CoA  (cytosol)
   Genes: GPAM or GPAT3 or GPAT4 or GPAT2
   Evidence: PMID 12573444, 17170135, 17389595

36. MAR00517, EC 2.3.1.15
   sn-glycerol-3-phosphate + tricosanoyl-CoA → 1-acylglycerol-3P-trico + CoA  (cytosol)
   Genes: GPAM or GPAT3 or GPAT4 or GPAT2
   Evidence: PMID 12573444, 17170135, 17389595

37. MAR00518, EC 2.3.1.15
   sn-glycerol-3-phosphate + tetracosanoyl-CoA → 1-acylglycerol-3P-tetraco + CoA  (cytosol)
   Genes: GPAM or GPAT3 or GPAT4 or GPAT2
   Evidence: PMID 12573444, 17170135, 17389595

38. MAR00519, EC 2.3.1.15
   (15Z)-tetracosenoyl-CoA + sn-glycerol-3-phosphate → 1-acylglycerol-3P-15-tetra + CoA  (cytosol)
   Genes: GPAM or GPAT3 or GPAT4 or GPAT2
   Evidence: PMID 12573444, 17170135, 17389595

39. MAR00520, EC 2.3.1.15
   hexacosanoyl-CoA + sn-glycerol-3-phosphate → 1-acylglycerol-3P-hexacosa + CoA  (cytosol)
   Genes: GPAM or GPAT3 or GPAT4 or GPAT2
   Evidence: PMID 12573444, 17170135, 17389595

40. MAR00521, EC 2.3.1.15
   hexacosenoyl-CoA + sn-glycerol-3-phosphate → 1-acylglycerol-3P-hexecose + CoA  (cytosol)
   Genes: GPAM or GPAT3 or GPAT4 or GPAT2
   Evidence: PMID 12573444, 17170135, 17389595

41. MAR00522, EC 2.3.1.15
   linolenoyl-CoA + sn-glycerol-3-phosphate → 1-acylglycerol-3P-linolen + CoA  (cytosol)
   Genes: GPAM or GPAT3 or GPAT4 or GPAT2
   Evidence: PMID 12573444, 17170135, 17389595

42. MAR00523, EC 2.3.1.15
   (6Z,9Z,12Z,15Z)-octadecatetraenoyl-CoA + sn-glycerol-3-phosphate → 1-acylglycerol-3P-6,9,12,15-octa + CoA  (cytosol)
   Genes: GPAM or GPAT3 or GPAT4 or GPAT2
   Evidence: PMID 12573444, 17170135, 17389595

43. MAR00524, EC 2.3.1.15
   (8Z,11Z,14Z,17Z)-eicosatetraenoyl-CoA + sn-glycerol-3-phosphate → 1-acylglycerol-3P-8,11,14,17-eico + CoA  (cytosol)
   Genes: GPAM or GPAT3 or GPAT4 or GPAT2
   Evidence: PMID 12573444, 17170135, 17389595

44. MAR00525, EC 2.3.1.15
   (5Z,8Z,11Z,14Z,17Z)-eicosapentaenoyl-CoA + sn-glycerol-3-phosphate → 1-acylglycerol-3P-5,8,11,14,17-eico + CoA  (cytosol)
   Genes: GPAM or GPAT3 or GPAT4 or GPAT2
   Evidence: PMID 12573444, 17170135, 17389595

45. MAR00526, EC 2.3.1.15
   (7Z,10Z,13Z,16Z,19Z)-docosapentaenoyl-CoA + sn-glycerol-3-phosphate → 1-acylglycerol-3P-7,10,13,16,19-docosa + CoA  (cytosol)
   Genes: GPAM or GPAT3 or GPAT4 or GPAT2
   Evidence: PMID 12573444, 17170135, 17389595

46. MAR00527, EC 2.3.1.15
   (9Z,12Z,15Z,18Z,21Z)-tetracosapentaenoyl-CoA + sn-glycerol-3-phosphate → 1-acylglycerol-3P-9,12,15,18,21-tetra + CoA  (cytosol)
   Genes: GPAM or GPAT3 or GPAT4 or GPAT2
   Evidence: PMID 12573444, 17170135, 17389595

47. MAR00528, EC 2.3.1.15
   (6Z,9Z,12Z,15Z,18Z,21Z)-tetracosahexaenoyl-CoA + sn-glycerol-3-phosphate → 1-acylglycerol-3P-6,9,12,15,18,21-tetra + CoA  (cytosol)
   Genes: GPAM or GPAT3 or GPAT4 or GPAT2
   Evidence: PMID 12573444, 17170135, 17389595

48. MAR00529, EC 2.3.1.15
   (4Z,7Z,10Z,13Z,16Z,19Z)-docosahexaenoyl-CoA + sn-glycerol-3-phosphate → 1-acylglycerol-3P-4,7,10,13,16,19-doco + CoA  (cytosol)
   Genes: GPAM or GPAT3 or GPAT4 or GPAT2
   Evidence: PMID 12573444, 17170135, 17389595

49. MAR00530, EC 2.3.1.15
   (11Z,14Z,17Z)-eicosatrienoyl-CoA + sn-glycerol-3-phosphate → 1-acylglycerol-3P-11,14,17-eico + CoA  (cytosol)
   Genes: GPAM or GPAT3 or GPAT4 or GPAT2
   Evidence: PMID 12573444, 17170135, 17389595

50. MAR00531, EC 2.3.1.15
   13,16,19-docosatrienoyl-CoA + sn-glycerol-3-phosphate → 1-acylglycerol-3P-13,16,19-doco + CoA  (cytosol)
   Genes: GPAM or GPAT3 or GPAT4 or GPAT2
   Evidence: PMID 12573444, 17170135, 17389595

51. MAR00532, EC 2.3.1.15
   10,13,16,19-docosatetraenoyl-CoA + sn-glycerol-3-phosphate → 1-acylglycerol-3P-10,13,16,19-doco + CoA  (cytosol)
   Genes: GPAM or GPAT3 or GPAT4 or GPAT2
   Evidence: PMID 12573444, 17170135, 17389595

52. MAR00533, EC 2.3.1.15
   12,15,18,21-tetracosatetraenoyl-CoA + sn-glycerol-3-phosphate → 1-acylglycerol-3P-12,15,18,21-tetra + CoA  (cytosol)
   Genes: GPAM or GPAT3 or GPAT4 or GPAT2
   Evidence: PMID 12573444, 17170135, 17389595

53. MAR00534, EC 2.3.1.15
   linoleoyl-CoA + sn-glycerol-3-phosphate → 1-acylglycerol-3P-lin + CoA  (cytosol)
   Genes: GPAM or GPAT3 or GPAT4 or GPAT2
   Evidence: PMID 12573444, 17170135, 17389595

54. MAR00535, EC 2.3.1.15
   gamma-linolenoyl-CoA + sn-glycerol-3-phosphate → 1-acylglycerol-3P-gamma-lin + CoA  (cytosol)
   Genes: GPAM or GPAT3 or GPAT4 or GPAT2
   Evidence: PMID 12573444, 17170135, 17389595

55. MAR00536, EC 2.3.1.15
   dihomo-gamma-linolenoyl-CoA + sn-glycerol-3-phosphate → 1-acylglycerol-3P-dihomo-gamma + CoA  (cytosol)
   Genes: GPAM or GPAT3 or GPAT4 or GPAT2
   Evidence: PMID 12573444, 17170135, 17389595

56. MAR00537, EC 2.3.1.15
   arachidonyl-CoA + sn-glycerol-3-phosphate → 1-acylglycerol-3P-arach + CoA  (cytosol)
   Genes: GPAM or GPAT3 or GPAT4 or GPAT2
   Evidence: PMID 12573444, 17170135, 17389595

57. MAR00538, EC 2.3.1.15
   (7Z,10Z,13Z,16Z)-docosatetraenoyl-CoA + sn-glycerol-3-phosphate → 1-acylglycerol-3P-7,10,13,16-docosa + CoA  (cytosol)
   Genes: GPAM or GPAT3 or GPAT4 or GPAT2
   Evidence: PMID 12573444, 17170135, 17389595

58. MAR00539, EC 2.3.1.15
   (9Z,12Z,15Z,18Z)-tetracosatetraenoyl-CoA + sn-glycerol-3-phosphate → 1-acylglycerol-3P-9,12,15,18-tetraco + CoA  (cytosol)
   Genes: GPAM or GPAT3 or GPAT4 or GPAT2
   Evidence: PMID 12573444, 17170135, 17389595

59. MAR00540, EC 2.3.1.15
   (6Z,9Z,12Z,15Z,18Z)-tetracosapentaenoyl-CoA + sn-glycerol-3-phosphate → 1-acylglycerol-3P-6,9,12,15,18-tetraco + CoA  (cytosol)
   Genes: GPAM or GPAT3 or GPAT4 or GPAT2
   Evidence: PMID 12573444, 17170135, 17389595

60. MAR00541, EC 2.3.1.15
   (4Z,7Z,10Z,13Z,16Z)-docosapentaenoyl-CoA + sn-glycerol-3-phosphate → 1-acylglycerol-3P-4,7,10,13,16-docosa + CoA  (cytosol)
   Genes: GPAM or GPAT3 or GPAT4 or GPAT2
   Evidence: PMID 12573444, 17170135, 17389595

61. MAR00542, EC 2.3.1.15
   (11Z,14Z)-eicosadienoyl-CoA + sn-glycerol-3-phosphate → 1-acylglycerol-3P-11,14-eicosa + CoA  (cytosol)
   Genes: GPAM or GPAT3 or GPAT4 or GPAT2
   Evidence: PMID 12573444, 17170135, 17389595

62. MAR00543, EC 2.3.1.15
   (13Z,16Z)-docosadienoyl-CoA + sn-glycerol-3-phosphate → 1-acylglycerol-3P-13,16-docosa + CoA  (cytosol)
   Genes: GPAM or GPAT3 or GPAT4 or GPAT2
   Evidence: PMID 12573444, 17170135, 17389595

63. MAR00544, EC 2.3.1.15
   10,13,16-docosatrienoyl-CoA + sn-glycerol-3-phosphate → 1-acylglycerol-3P-10,13,16-docosa + CoA  (cytosol)
   Genes: GPAM or GPAT3 or GPAT4 or GPAT2
   Evidence: PMID 12573444, 17170135, 17389595

64. MAR00673, EC 2.7.1.94
   1-acylglycerol-LD-TG1 pool + ATP → ADP + H+ + 1-acylglycerol-3P pool  (cytosol)
   Genes: AGK
   KEGG R02757; MetaNetX MNXR107708 Closed in the default model.

65. MAR00588, EC 2.3.1.51
   1-acylglycerol-3P pool + acyl-CoA pool → CoA + phosphatidate-LD-TAG pool  (cytosol)
   Genes: ABHD5 or AGPAT4 or MBOAT2 or AGPAT5 or AGPAT3 or AGPAT2 or MBOAT1 or LCLAT1 or AGPAT1
   Evidence: PMID 16620771
   KEGG R02241

66. MAR00596, EC 3.1.3.4
   H2O + phosphatidate-LD-TAG pool → 1,2-diacylglycerol-LD-TAG pool + Pi  (cytosol)
   Genes: PLPP1 or LPIN2 or PLPPR2 or PLPPR4 or PLPPR3 or LPIN3 or LPIN1 or PLPP2 or PLPP5 or PLPP3 or PLPP4
   Evidence: PMID 15258914, 8403799
   KEGG R02239

67. MAR00674, EC 2.7.1.94
   1-acylglycerol-LD-PC pool + ATP → ADP + H+ + 1-acylglycerol-3P pool  (cytosol)
   Genes: AGK
   KEGG R02757 Closed in the default model.

68. MAR00675, EC 2.7.1.94
   1-acylglycerol-LD-PE pool + ATP → ADP + H+ + 1-acylglycerol-3P pool  (cytosol)
   Genes: AGK
   KEGG R02757 Closed in the default model.

69. MAR00676, EC 2.7.1.94
   1-acylglycerol-LD-PS pool + ATP → ADP + H+ + 1-acylglycerol-3P pool  (cytosol)
   Genes: AGK
   KEGG R02757 Closed in the default model.

70. MAR00677, EC 2.7.1.94
   1-acylglycerol-LD-PI pool + ATP → ADP + H+ + 1-acylglycerol-3P pool  (cytosol)
   Genes: AGK
   KEGG R02757

71. MAR00678, EC 2.7.1.94
   1-acylglycerol-LD-SM pool + ATP → ADP + H+ + 1-acylglycerol-3P pool  (cytosol)
   Genes: AGK
   KEGG R02757 Closed in the default model.

72. MAR04296, EC 4.2.3.2
   ethanolamine-phosphate + H2O → acetaldehyde + H+ + NH3 + Pi  (cytosol)
   Genes: ETNPPL
   Evidence: PMID 5498429
   Rhea 17890, 17889; KEGG R00748; MetaNetX MNXR105311 Closed in the default model.

73. MAR04390, EC 3.1.3.1
   DHAP + H2O → glycerone + Pi  (extracellular)
   Genes: ALPL or ALPP or ALPG or ALPI
   Evidence: PMID 1730777, 3042787
   KEGG R01010; MetaNetX MNXR95764 Closed in the default model.

74. MAR05254, EC 3.1.1.4
   H2O + PC-LD pool → 2-lysolecithin pool + H+ + fatty acid pool  (lysosome)
   Genes: PLA2G10 or PLA2G3 or PLA2G4C or PLA2G4A or PLA2G2D or PLA2G12A or PLA2G5 or PLA2G12B or PLA2G2F or PLA2G4D or PLB1 or PLA2G4F or JMJD7-PLA2G4B or PLA2G1B or PLAAT3 or PLA2G6 or PLA2G2C or PLA2G4E or PLA2G2A or PLA2G2E or PLA2G4B
   Evidence: PMID 11275266, 14744027, 7356635
   KEGG R01315 Closed in the default model.

Genes: AKR1B1, AKR1A1, ADH6, ADH1A, ADH7, ADH1B, ADH5, AKR1B10, ADH4, ADH1C, ALDH3A2, ALDH2, ALDH1B1, ALDH9A1, ALDH7A1, GPAM, GPAT3, GPAT4, GPAT2, ABHD5, AGPAT4, MBOAT2, AGPAT5, AGPAT3, AGPAT2, MBOAT1, LCLAT1, AGPAT1, PLPP1, LPIN2, PLPPR2, PLPPR4, PLPPR3, LPIN3, LPIN1, PLPP2, PLPP5, PLPP3, PLPP4, AGK, ETNPPL, ALPL, ALPP, ALPG, ALPI, PLA2G10, PLA2G3, PLA2G4C, PLA2G4A, PLA2G2D, PLA2G12A, PLA2G5, PLA2G12B, PLA2G2F, PLA2G4D, PLB1, PLA2G4F, JMJD7-PLA2G4B, PLA2G1B, PLAAT3, PLA2G6, PLA2G2C, PLA2G4E, PLA2G2A, PLA2G2E, PLA2G4B